One subsystem of 1357_or_mb1_mdr_rdr_dp_mb2_lib_bz_fix (JorgeAEP/JorgeEspejel_MasterThesis), a genome-scale metabolic model of an organism or community that the file does not name: 20 reactions and 24 genes.
The model file names no subsystems; reactions are grouped by the subsystem or pathway that their identifiers have in BiGG, VMH, KEGG or MetaCyc, so a group may be only a fragment of its pathway.

reaction | equation | compartment | EC | gene rule | PMID
Aldehyde dehydrogenase  indole 3 acetaldehyde  NADP | H2O + Indole 3 acetaldehyde + Nicotinamide adenine dinucleotide phosphate → 2 H+ + Indole 3 acetate + Nicotinamide adenine dinucleotide phosphate - reduced | cytosol | 1.2.1.5 | DGOLGJ_01990 | -
Amidase | H2O + 2 Phenylacetamide → Ammonium + Phenylacetic acid | cytosol | 3.5.1.11, 3.5.1.4 | DGOLGJ_02066 | -
3-deoxy-D-arabino-heptulosonate 7-phosphate synthetase | D-Erythrose 4-phosphate + H2O + Phosphoenolpyruvate → 2-Dehydro-3-deoxy-D-arabino-heptonate 7-phosphate + Phosphate | cytosol | 2.5.1.54 | DGOLGJ_00390 or DGOLGJ_00458 or DGOLGJ_02871 | -
3-dehydroquinate synthase | 2-Dehydro-3-deoxy-D-arabino-heptonate 7-phosphate → 3-Dehydroquinate + Phosphate | cytosol | 4.2.3.4 | DGOLGJ_03964 | -
3-dehydroquinate dehydratase, irreversible | 3-Dehydroquinate → 3-Dehydroshikimate + H2O | cytosol | 4.2.1.10 | DGOLGJ_02552 | -
Shikimate dehydrogenase | 3-Dehydroshikimate + H+ + Nicotinamide adenine dinucleotide phosphate - reduced ⇌ Nicotinamide adenine dinucleotide phosphate + Shikimate | cytosol | 1.1.1.25, 1.1.1.282 | DGOLGJ_03475 | -
Shikimate kinase | ATP + Shikimate → ADP + H+ + Shikimate 5-phosphate | cytosol | 2.7.1.71 | DGOLGJ_03963 | -
3-phosphoshikimate 1-carboxyvinyltransferase | Phosphoenolpyruvate + Shikimate 5-phosphate ⇌ 5-O-(1-Carboxyvinyl)-3-phosphoshikimate + Phosphate | cytosol | 2.5.1.19 | - | -
Chorismate synthase | 5-O-(1-Carboxyvinyl)-3-phosphoshikimate → Chorismate + Phosphate | cytosol | 4.2.3.5 | DGOLGJ_01596 | -
Anthranilate synthase | Chorismate + L-Glutamine → Anthranilate + L-Glutamate + H+ + Pyruvate | cytosol | 4.1.3.27 | DGOLGJ_02962 and DGOLGJ_02963 | -
Anthranilate phosphoribosyltransferase | Anthranilate + 5-Phospho-alpha-D-ribose 1-diphosphate → Diphosphate + N-(5-Phospho-D-ribosyl)anthranilate | cytosol | 2.4.2.18 | DGOLGJ_00904 or DGOLGJ_02961 | -
Phosphoribosylanthranilate isomerase (irreversible) | N-(5-Phospho-D-ribosyl)anthranilate → 1-(2-Carboxyphenylamino)-1-deoxy-D-ribulose 5-phosphate | cytosol | 5.3.1.24 | - | -
Indole-3-glycerol-phosphate synthase | 1-(2-Carboxyphenylamino)-1-deoxy-D-ribulose 5-phosphate + H+ → C'-(3-Indolyl)-glycerol 3-phosphate + CO2 + H2O | cytosol | 4.1.1.48 | DGOLGJ_02960 | -
Tryptophan synthase (indoleglycerol phosphate) | C'-(3-Indolyl)-glycerol 3-phosphate → Glyceraldehyde 3-phosphate + Indole | cytosol | 4.1.2.8, 4.2.1.20 | DGOLGJ_03468 and DGOLGJ_03469 | -
Tryptophan synthase (indole) | Indole + L-Serine → H2O + L-Tryptophan | cytosol | 4.2.1.122, 4.2.1.20 | DGOLGJ_03468 and DGOLGJ_03469 | -
Phenylalanine transaminase | 2-Oxoglutarate + L-Phenylalanine ⇌ L-Glutamate + Phenylpyruvate | cytosol | 2.6.1.1, 2.6.1.5, 2.6.1.57, 2.6.1.9 | DGOLGJ_00146 or DGOLGJ_01778 or DGOLGJ_01965 or DGOLGJ_02351 or DGOLGJ_04306 | -
Tyrosine transaminase | 2-Oxoglutarate + L-Tyrosine ⇌ 3-(4-Hydroxyphenyl)pyruvate + L-Glutamate | cytosol | 2.6.1.1, 2.6.1.5, 2.6.1.57, 2.6.1.9 | DGOLGJ_00146 or DGOLGJ_01778 or DGOLGJ_01965 or DGOLGJ_02351 or DGOLGJ_04306 | -
Chorismate mutase | Chorismate → Prephenate | cytosol | 5.4.99.5 | DGOLGJ_00145 | -
Prephenate dehydrogenase | Nicotinamide adenine dinucleotide + Prephenate → 3-(4-Hydroxyphenyl)pyruvate + CO2 + Nicotinamide adenine dinucleotide - reduced | cytosol | 1.3.1.12 | DGOLGJ_00147 | -
Prephenate dehydratase | H+ + Prephenate → CO2 + H2O + Phenylpyruvate | cytosol | 4.2.1.51, 4.2.1.91 | DGOLGJ_00145 | -

Genes: DGOLGJ_01990, DGOLGJ_02066, DGOLGJ_00904, DGOLGJ_02961, DGOLGJ_02962, DGOLGJ_02963, DGOLGJ_00145, DGOLGJ_01596, DGOLGJ_00390, DGOLGJ_00458, DGOLGJ_02871, DGOLGJ_03964, DGOLGJ_02552, DGOLGJ_02960, DGOLGJ_00146, DGOLGJ_01778, DGOLGJ_01965, DGOLGJ_02351, DGOLGJ_04306, DGOLGJ_00147, DGOLGJ_03475, DGOLGJ_03963, DGOLGJ_03468, DGOLGJ_03469

Subsystem: Tyrosine, Tryptophan, and Phenylalanine Metabolism